Glycine, serine and threonine metabolism in an organism or community that the file does not name
Subsystem of iANEO_SB607 (Midnighter/FROG), a genome-scale metabolic model of an organism or community that the file does not name. It holds 21 reactions and 27 genes.
The model file names no subsystems; reactions are grouped by the subsystem or pathway that their identifiers have in BiGG, VMH, KEGG or MetaCyc, so a group may be only a fragment of its pathway.

- D-Serine → NH3 + Pyruvate in the cytosol. D-serine ammonia-lyase (EC 4.3.1.18), encoded by CLNEO_21610.
- ATP + L-Aspartate ⇌ ADP + 4-Phospho-L-aspartate in the cytosol. ATP:L-aspartate 4-phosphotransferase (EC 2.7.2.4), encoded by CLNEO_26270 or CLNEO_16420 or CLNEO_11930.
- NADPH + H+ + 4-Phospho-L-aspartate → NADP + Phosphate + L-Aspartate4-semialdehyde in the cytosol. L-Aspartate-4-semialdehyde:NADP+ oxidoreductase (phosphorylating) (EC 1.2.1.11), encoded by CLNEO_23260.
- NADH + H+ + L-Aspartate4-semialdehyde → NAD + L-Homoserine in the cytosol. L-Homoserine:NAD+ oxidoreductase (EC 1.1.1.3), encoded by CLNEO_17010.
- ATP + L-Homoserine ⇌ ADP + H+ + O-Phospho-L-homoserine in the cytosol. ATP:L-homoserine O-phosphotransferase (EC 2.7.1.39), encoded by CLNEO_26280.
- H2O + O-Phospho-L-homoserine → Phosphate + L-Threonine in the cytosol. O-phospho-L-homoserine phosphate-lyase (adding water;L-threonine-forming) (EC 4.2.3.1, 4.2.99.2), encoded by CLNEO_22290.
- NAD + L-Threonine → NADH + H+ + L-2-Amino-acetoacetate in the cytosol. L-Threonine:NAD+ oxidoreductase (EC 1.1.1.103), encoded by CLNEO_16340 or CLNEO_17980.
- Acetyl-CoA + Glycine ⇌ CoA + L-2-Amino-acetoacetate in the cytosol. Acetyl-CoA:glycine C-acetyltransferase (EC 2.3.1.29), encoded by CLNEO_06170.
- L-Threonine → NH3 + 2-Oxobutyrate in the cytosol. L-threonine ammonia-lyase (2-oxobutanoate-forming) (EC 4.3.1.19), encoded by CLNEO_20890.
- L-Threonine → Glycine + Acetaldehyde in the cytosol. L-threonine acetaldehyde-lyase (glycine-forming) (EC 4.1.2.5), encoded by CLNEO_29210.
- Glyoxalate + L-Serine ⇌ Glycine + Hydroxypyruvate in the cytosol. L-Serine:glyoxylate aminotransferase (EC 2.6.1.45), encoded by CLNEO_14980.
- H2O + Glycine + 5-10-Methylenetetrahydrofolate ⇌ L-Serine + Tetrahydrofolate in the cytosol. 5,10-Methylenetetrahydrofolate:glycine hydroxymethyltransferase (EC 2.1.2.1), encoded by CLNEO_13070.
- CDP-diacylglycerol + L-Serine → CMP + H+ + ps_BS in the cytosol. CDP-diacylglycerol:L-serine 3-phosphatidyltransferase (EC 2.7.8.8), no gene assigned.
- L-Serine + Indoleglycerol phosphate → H2O + L-Tryptophan + Glyceraldehyde3-phosphate in the cytosol. L-serine hydro-lyase [adding 1-C-(indol-3-yl)glycerol 3-phosphate; L-tryptophan and glyceraldehyde-3-phosphate-forming] (EC 4.2.1.20), encoded by (CLNEO_19940 and CLNEO_19930) or CLNEO_05630.
- L-Serine → NH3 + Pyruvate in the cytosol. L-serine ammonia-lyase (EC 4.3.1.17, 4.3.1.19), encoded by (CLNEO_16110 and CLNEO_16120) or CLNEO_03220 or CLNEO_04510 or CLNEO_20890.
- NADH + H+ + Hydroxypyruvate → NAD + Glycerate in the cytosol. D-Glycerate:NAD+ 2-oxidoreductase (EC 1.1.1.29, 1.1.1.26, 1.1.1.81), encoded by CLNEO_17900 or CLNEO_17870.
- NADPH + H+ + Hydroxypyruvate → NADP + Glycerate in the cytosol. D-Glycerate:NADP+ 2-oxidoreductase (EC 1.1.1.79, 1.1.1.81), encoded by CLNEO_17900 or CLNEO_17870.
- NADPH + H+ + L-Aspartate4-semialdehyde → NADP + L-Homoserine in the cytosol. L-Homoserine:NADP+ oxidoreductase (EC 1.1.1.3), encoded by CLNEO_17010.
- H2O + phosphoserine → Phosphate + L-Serine in the cytosol. O-phospho-L-serine phosphohydrolase (EC 3.1.3.3), encoded by CLNEO_16180.
- 2-Oxoglutarate + phosphoserine ⇌ L-Glutamate + 3-Phosphonooxypyruvate in the cytosol. 3-Phosphoserine:2-oxoglutarate aminotransferase (EC 2.6.1.52), encoded by CLNEO_00440.
- NAD + 3-Phosphoglycerate ⇌ NADH + H+ + 3-Phosphonooxypyruvate in the cytosol. 3-Phospho-D-glycerate:NAD+ 2-oxidoreductase (EC 1.1.1.95), encoded by CLNEO_00450 or CLNEO_17870.

Genes: CLNEO_16340, CLNEO_17980, CLNEO_21610, CLNEO_20890, CLNEO_17010, CLNEO_14980, CLNEO_06170, CLNEO_13070, CLNEO_17900, CLNEO_17870, CLNEO_19940, CLNEO_19930, CLNEO_05630, CLNEO_23260, CLNEO_16110, CLNEO_16120, CLNEO_03220, CLNEO_04510, CLNEO_26270, CLNEO_16420, CLNEO_11930, CLNEO_16180, CLNEO_22290, CLNEO_00440, CLNEO_26280, CLNEO_29210, CLNEO_00450